A KEGG organism pathway
Organism: Candidatus Andeanibacterium colombiense (Prokaryotes > Bacteria > Alphaproteobacteria > Andeanibacterium) (part 2 of 3)
Projected from a reference pathway through KEGG orthologs, so not all of it need apply to this organism.

Reaction sequence 15
Step 5: 2-Polyprenyl-6-hydroxyphenol <=> 2-Polyprenyl-6-methoxyphenol. 2-Polyprenyl-6-hydroxyphenol + S-Adenosyl-L-methionine <=> 2-Polyprenyl-6-methoxyphenol + S-Adenosyl-L-homocysteine (R08769, EC 2.1.1.222). Catalysed by 2-polyprenyl-6-hydroxyphenyl methylase / 3-demethylubiquinone-9 3-methyltransferase: ubiG (P0Y56_11910).
Step 6: 2-Polyprenyl-6-methoxyphenol <=> 2-Methoxy-6-all-trans-polyprenyl-1,4-benzoquinol. 2-Polyprenyl-6-methoxyphenol + Oxygen <=> 2-Methoxy-6-all-trans-polyprenyl-1,4-benzoquinol + H2O (R12658, EC 1.14.13.-). Catalysed by 2-octaprenyl-6-methoxyphenol hydroxylase: P0Y56_05370.
Step 7: 2-Methoxy-6-all-trans-polyprenyl-1,4-benzoquinol <=> 5-Methoxy-2-methyl-3-(all-trans-polyprenyl)benzene-1,4-diol. S-Adenosyl-L-methionine + 2-Methoxy-6-all-trans-polyprenyl-1,4-benzoquinol <=> S-Adenosyl-L-homocysteine + 5-Methoxy-2-methyl-3-(all-trans-polyprenyl)benzene-1,4-diol (R09737, EC 2.1.1.201). Catalysed by demethylmenaquinone methyltransferase / 2-methoxy-6-polyprenyl-1,4-benzoquinol methylase: P0Y56_08225.
Step 8: 5-Methoxy-2-methyl-3-(all-trans-polyprenyl)benzene-1,4-diol <=> 3-Demethylubiquinol. 5-Methoxy-2-methyl-3-(all-trans-polyprenyl)benzene-1,4-diol + Reduced acceptor + Oxygen <=> 3-Demethylubiquinol + Acceptor + H2O (R12067, EC 1.14.99.60). Catalysed by 3-demethoxyubiquinol 3-hydroxylase: P0Y56_10895.
Step 9: 3-Demethylubiquinol <=> Ubiquinol. S-Adenosyl-L-methionine + 3-Demethylubiquinol <=> S-Adenosyl-L-homocysteine + Ubiquinol (R12657, EC 2.1.1.64). Catalysed by 2-polyprenyl-6-hydroxyphenyl methylase / 3-demethylubiquinone-9 3-methyltransferase: ubiG.

Reaction sequence 16 (genes listed for only part of it)
Step 1: L-Glutamyl-tRNA(Glu) <=> (S)-4-Amino-5-oxopentanoate. Reaction R04109. No gene is listed for this step.
Step 2: (S)-4-Amino-5-oxopentanoate <=> 5-Aminolevulinate. Reaction R02272. No gene is listed for this step.
Step 3: 5-Aminolevulinate <=> Porphobilinogen. Reaction R00036 (hemB), as in step 4 of reaction sequence 12.
Step 4: Porphobilinogen <=> Hydroxymethylbilane. Reaction R00084 (hemC), as in step 5 of reaction sequence 12.
Step 5: Hydroxymethylbilane <=> Uroporphyrinogen III. Reaction R03165 (P0Y56_05380), as in step 6 of reaction sequence 12.
Step 6: Uroporphyrinogen III <=> Precorrin 2. 2 S-Adenosyl-L-methionine + Uroporphyrinogen III <=> 2 S-Adenosyl-L-homocysteine + Precorrin 2 (R03194, EC 2.1.1.107). Catalysed by uroporphyrin-III C-methyltransferase / precorrin-2 dehydrogenase / sirohydrochlorin ferrochelatase: P0Y56_04570; uroporphyrin-III C-methyltransferase: cobA (P0Y56_06865).
Step 7: Precorrin 2 <=> Sirohydrochlorin. Precorrin 2 + NAD+ <=> Sirohydrochlorin + NADH + H+ (R03947, EC 1.3.1.76). Catalysed by uroporphyrin-III C-methyltransferase / precorrin-2 dehydrogenase / sirohydrochlorin ferrochelatase: P0Y56_04570.
Step 8: Sirohydrochlorin <=> Siroheme. Siroheme + 2 H+ <=> Fe2+ + Sirohydrochlorin (R02864, EC 4.99.1.4). Catalysed by uroporphyrin-III C-methyltransferase / precorrin-2 dehydrogenase / sirohydrochlorin ferrochelatase: P0Y56_04570.

Reaction sequence 17 (genes listed for only part of it)
Step 1: Acetyl-CoA + Oxaloacetate <=> Citrate. Citrate + CoA <=> Acetyl-CoA + H2O + Oxaloacetate (R00351, EC 2.3.3.1). Catalysed by citrate synthase: P0Y56_01285, P0Y56_10055.
Step 2: Citrate <=> cis-Aconitate. Citrate <=> cis-Aconitate + H2O (R01325, EC 4.2.1.3). Catalysed by aconitate hydratase A / 2-methylisocitrate dehydratase: acnA (P0Y56_08085).
Step 3: cis-Aconitate <=> Isocitrate. Isocitrate <=> cis-Aconitate + H2O (R01900, EC 4.2.1.3). Catalysed by aconitate hydratase A / 2-methylisocitrate dehydratase: acnA.
Step 4: Isocitrate <=> Glyoxylate. Reaction R00479. No gene is listed for this step.
Step 5: Acetyl-CoA + Glyoxylate <=> (S)-Malate. (S)-Malate + CoA <=> Acetyl-CoA + H2O + Glyoxylate (R00472, EC 2.3.3.9). Catalysed by malate synthase: P0Y56_06310, P0Y56_14900.
Step 6: (S)-Malate <=> Oxaloacetate. (S)-Malate + NAD+ <=> Oxaloacetate + NADH + H+ (R00342, EC 1.1.1.37). Catalysed by malate dehydrogenase: mdh (P0Y56_03620).

Reaction sequence 18 (genes listed for only part of it)
Step 1: Ammonia <=> L-Glutamine. ATP + L-Glutamate + Ammonia <=> ADP + Orthophosphate + L-Glutamine (R00253, EC 6.3.1.2). Catalysed by glutamine synthetase: glnA (P0Y56_07120).
Step 2: L-Glutamine <=> Carbamoyl phosphate. 2 ATP + L-Glutamine + HCO3- + H2O <=> 2 ADP + Orthophosphate + L-Glutamate + Carbamoyl phosphate (R00575, EC 6.3.5.5). Catalysed by carbamoyl-phosphate synthase large subunit: carB (P0Y56_02105); carbamoyl-phosphate synthase small subunit: carA (P0Y56_02115).
Step 3: Carbamoyl phosphate <=> L-Citrulline. Carbamoyl phosphate + L-Ornithine <=> Orthophosphate + L-Citrulline (R01398, EC 2.1.3.3). Catalysed by ornithine carbamoyltransferase: argF (P0Y56_11395).
Step 4: L-Citrulline <=> N-(L-Arginino)succinate. ATP + L-Citrulline + L-Aspartate <=> AMP + Diphosphate + N-(L-Arginino)succinate (R01954, EC 6.3.4.5). Catalysed by argininosuccinate synthase: P0Y56_03510.
Step 5: N-(L-Arginino)succinate <=> L-Arginine. N-(L-Arginino)succinate <=> Fumarate + L-Arginine (R01086, EC 4.3.2.1). Catalysed by argininosuccinate lyase: argH (P0Y56_04585).
Step 6: L-Arginine <=> CO2 + Ammonia. Reaction R13308. No gene is listed for this step.

Reaction sequence 19 (genes listed for only part of it)
Step 1: L-Valine <=> 3-Methyl-2-oxobutanoic acid. Reaction R01214 (P0Y56_04015), as in step 5 of reaction sequence 1.
Step 2: 3-Methyl-2-oxobutanoic acid <=> 2-Dehydropantoate. 5,10-Methylenetetrahydrofolate + 3-Methyl-2-oxobutanoic acid + H2O <=> Tetrahydrofolate + 2-Dehydropantoate (R01226, EC 2.1.2.11). Catalysed by 3-methyl-2-oxobutanoate hydroxymethyltransferase: panB (P0Y56_02415).
Step 3: 2-Dehydropantoate <=> (R)-Pantoate. (R)-Pantoate + NADP+ <=> 2-Dehydropantoate + NADPH + H+ (R02472, EC 1.1.1.169). Catalysed by 2-dehydropantoate 2-reductase: P0Y56_15150, P0Y56_16595.
Step 4: New starting compound: L-Aspartate <=> beta-Alanine. Reaction R00489. No gene is listed for this step.
Step 5: (R)-Pantoate + beta-Alanine <=> Pantothenate. ATP + (R)-Pantoate + beta-Alanine <=> AMP + Diphosphate + Pantothenate (R02473, EC 6.3.2.1). Catalysed by pantoate--beta-alanine ligase: panC (P0Y56_11160).

Reaction sequence 20 (genes listed for only part of it)
Step 1: Dimethylallyl diphosphate + Isopentenyl diphosphate <=> Geranyl diphosphate. Dimethylallyl diphosphate + Isopentenyl diphosphate <=> Diphosphate + Geranyl diphosphate (R01658, EC 2.5.1.1). Catalysed by farnesyl diphosphate synthase: P0Y56_02240.
Step 2: Geranyl diphosphate + Isopentenyl diphosphate <=> trans,trans-Farnesyl diphosphate. Geranyl diphosphate + Isopentenyl diphosphate <=> Diphosphate + trans,trans-Farnesyl diphosphate (R02003, EC 2.5.1.10). Catalysed by farnesyl diphosphate synthase: P0Y56_02240.
Step 3: trans,trans-Farnesyl diphosphate + Isopentenyl diphosphate <=> Geranylgeranyl diphosphate. Reaction R02061. No gene is listed for this step.

Reaction sequence 21 (genes listed for only part of it)
Step 1: Lycopene <=> delta-Carotene. Reaction R06963. No gene is listed for this step.
Step 2: delta-Carotene <=> alpha-Carotene (R06962, EC 5.5.1.19). Catalysed by lycopene beta-cyclase: crtY.
Step 3: alpha-Carotene <=> Zeinoxanthin. alpha-Carotene + 2 Reduced ferredoxin + H+ + Oxygen <=> Zeinoxanthin + 2 Oxidized ferredoxin + H2O (R07530, EC 1.14.15.24). Catalysed by beta-carotene 3-hydroxylase: P0Y56_14355.
Step 4: Zeinoxanthin <=> Lutein. Reaction R07531. No gene is listed for this step.

Further reactions
3-Oxo-OPC8-CoA <=> OPC6-CoA. OPC6-CoA + Acetyl-CoA <=> CoA + 3-Oxo-OPC8-CoA (R07891, EC 2.3.1.16). Catalysed by acetyl-CoA acyltransferase: P0Y56_09730.
3-Oxo-OPC6-CoA <=> OPC4-CoA. OPC4-CoA + Acetyl-CoA <=> CoA + 3-Oxo-OPC6-CoA (R07895, EC 2.3.1.16). Catalysed by acetyl-CoA acyltransferase: P0Y56_09730.
3-Oxo-OPC4-CoA <=> (+)-7-Isojasmonic acid CoA. (+)-7-Isojasmonic acid CoA + Acetyl-CoA <=> CoA + 3-Oxo-OPC4-CoA (R07899, EC 2.3.1.16). Catalysed by acetyl-CoA acyltransferase: P0Y56_09730.
Acetyl-CoA <=> Acetoacetyl-CoA. 2 Acetyl-CoA <=> CoA + Acetoacetyl-CoA (R00238, EC 2.3.1.16, 2.3.1.9). Catalysed by acetyl-CoA C-acetyltransferase: P0Y56_01130, P0Y56_09730.
trans-Anhydromevalonate 5-phosphate <=> Isopentenyl phosphate. trans-Anhydromevalonate 5-phosphate <=> Isopentenyl phosphate + CO2 (R12895, EC 4.1.1.126). Catalysed by flavin prenyltransferase: P0Y56_06190.
2-Phosphoglycolate <=> Glycolate. 2-Phosphoglycolate + H2O <=> Glycolate + Orthophosphate (R01334, EC 3.1.3.18). Catalysed by phosphoglycolate phosphatase: P0Y56_07445, P0Y56_16780.
Glycolate + Oxygen <=> Glyoxylate + Hydrogen peroxide (R00475, EC 1.1.3.15). Catalysed by glycolate dehydrogenase FAD-linked subunit: P0Y56_14880; glycolate dehydrogenase FAD-binding subunit: P0Y56_14885; glycolate dehydrogenase iron-sulfur subunit: glcF (P0Y56_14890).
Hydrogen peroxide <=> Oxygen. 2 Hydrogen peroxide <=> Oxygen + 2 H2O (R00009, EC 1.11.1.6). Catalysed by catalase: P0Y56_15085.
Glycine <=> L-Serine. 5,10-Methylenetetrahydrofolate + Glycine + H2O <=> Tetrahydrofolate + L-Serine (R00945, EC 2.1.2.1). Catalysed by glycine hydroxymethyltransferase: P0Y56_02170.
Hydroxypyruvate <=> D-Glycerate. D-Glycerate + NAD+ <=> Hydroxypyruvate + NADH + H+ (R01388, EC 1.1.1.26). Catalysed by glyoxylate reductase: P0Y56_01115.
D-Glycerate <=> 3-Phospho-D-glycerate. ATP + D-Glycerate <=> ADP + 3-Phospho-D-glycerate (R01514, EC 2.7.1.31). Catalysed by D-glycerate 3-kinase: P0Y56_16055, P0Y56_16600.
Glycine <=> Ammonia. Glycine + Tetrahydrofolate + NAD+ <=> 5,10-Methylenetetrahydrofolate + Ammonia + CO2 + NADH + H+ (R01221, EC 1.4.1.27). Catalysed by glycine cleavage system P protein (glycine dehydrogenase) subunit 1: gcvPA (P0Y56_08670); glycine cleavage system P protein (glycine dehydrogenase) subunit 2: gcvPB (P0Y56_08665); dihydrolipoyl dehydrogenase: lpdA (P0Y56_01610), lpdA (P0Y56_03650); glycine cleavage system T protein (aminomethyltransferase): gcvT (P0Y56_08680); glycine cleavage system H protein: gcvH (P0Y56_08675).
Demethylmenaquinol <=> Menaquinol. Demethylmenaquinol + S-Adenosyl-L-methionine <=> Menaquinol + S-Adenosyl-L-homocysteine (R09736, EC 2.1.1.163). Catalysed by demethylmenaquinone methyltransferase / 2-methoxy-6-polyprenyl-1,4-benzoquinol methylase: P0Y56_08225.
D-Fructose 6-phosphate <=> D-Mannose 6-phosphate. D-Mannose 6-phosphate <=> D-Fructose 6-phosphate (R00772, EC 5.3.1.8). Catalysed by mannose-6-phosphate isomerase: P0Y56_12690; mannose-1-phosphate guanylyltransferase / mannose-6-phosphate isomerase: P0Y56_12685.
D-Mannose 6-phosphate <=> D-Mannose 1-phosphate (R01818, EC 5.4.2.8). Catalysed by phosphomannomutase: P0Y56_11180.
D-Mannose 1-phosphate <=> GDP-mannose. GTP + D-Mannose 1-phosphate <=> Diphosphate + GDP-mannose (R00885, EC 2.7.7.13). Catalysed by mannose-1-phosphate guanylyltransferase / mannose-6-phosphate isomerase: P0Y56_12685.
L-Galactose <=> L-Galactono-1,4-lactone. L-Galactose + NAD+ <=> L-Galactono-1,4-lactone + NADH + H+ (R07675, EC 1.1.1.122). Catalysed by D-threo-aldose 1-dehydrogenase: P0Y56_09450.
Glycine <=> 5-Aminolevulinate. Succinyl-CoA + Glycine <=> 5-Aminolevulinate + CoA + CO2 (R00830, EC 2.3.1.37). Catalysed by 5-aminolevulinate synthase: hemA (P0Y56_00530).
Anthraniloyl-CoA <=> 2-Methylquinolin-4-ol. Anthraniloyl-CoA + 2 Malonyl-CoA <=> 2-Methylquinolin-4-ol + 3 CO2 + 3 CoA (R12049, EC 2.3.1.-). Catalysed by acyl carrier protein: P0Y56_00395, P0Y56_11240.
Indoleglycerol phosphate <=> Indole. Indoleglycerol phosphate <=> Indole + D-Glyceraldehyde 3-phosphate (R02340, EC 4.2.1.20). Catalysed by tryptophan synthase alpha chain: trpA; tryptophan synthase beta chain: trpB.
L-Methionine <=> S-Adenosyl-L-methionine. Orthophosphate + Diphosphate + S-Adenosyl-L-methionine <=> ATP + L-Methionine + H2O (R00177, EC 2.5.1.6). Catalysed by S-adenosylmethionine synthetase: metK (P0Y56_11685), metK (P0Y56_12560), metK (P0Y56_15980).
L-Tryptophan <=> 7-Chloro-L-tryptophan. L-Tryptophan + FADH2 + Cl- + Oxygen + H+ <=> 7-Chloro-L-tryptophan + FAD + 2 H2O (R09570, EC 1.14.19.9). Catalysed by tryptophan 7-halogenase: P0Y56_09890.
L-Serine <=> O-Acetyl-L-serine. L-Serine + Acetyl-CoA <=> O-Acetyl-L-serine + CoA (R00586, EC 2.3.1.30). Catalysed by serine O-acetyltransferase: P0Y56_16750.
Canthaxanthin <=> Phoenicoxanthin. Canthaxanthin + 2 Reduced ferredoxin + H+ + Oxygen <=> Phoenicoxanthin + 2 Oxidized ferredoxin + H2O (R07568, EC 1.14.15.24). Catalysed by beta-carotene 3-hydroxylase: P0Y56_14355.
Phoenicoxanthin <=> Astaxanthin. Phoenicoxanthin + 2 Reduced ferredoxin + H+ + Oxygen <=> Astaxanthin + 2 Oxidized ferredoxin + H2O (R07572, EC 1.14.15.24). Catalysed by beta-carotene 3-hydroxylase: P0Y56_14355.
L-Arogenate <=> L-Phenylalanine. L-Arogenate <=> L-Phenylalanine + H2O + CO2 (R00691, EC 4.2.1.51). Catalysed by prephenate dehydratase: P0Y56_07995.
L-Glutamate + L-Cysteine => gamma-L-Glutamyl-L-cysteine. ATP + L-Glutamate + L-Cysteine <=> ADP + Orthophosphate + gamma-L-Glutamyl-L-cysteine (R00894, EC 6.3.2.2). Catalysed by glutamate---cysteine ligase: P0Y56_04305.
L-Histidine => Hercynine. L-Histidine + 3 S-Adenosyl-L-methionine + H+ <=> Hercynine + 3 S-Adenosyl-L-homocysteine (R01169, EC 2.1.1.44). Catalysed by L-histidine Nalpha-methyltransferase: egtD (P0Y56_15780).
trans,trans-Farnesyl diphosphate <=> di-trans,poly-cis-Undecaprenyl diphosphate. trans,trans-Farnesyl diphosphate + 8 Isopentenyl diphosphate <=> di-trans,poly-cis-Undecaprenyl diphosphate + 8 Diphosphate (R06447, EC 2.5.1.31). Catalysed by undecaprenyl diphosphate synthase: uppS (P0Y56_00170).
trans,trans-Farnesyl diphosphate <=> all-trans-Octaprenyl diphosphate. trans,trans-Farnesyl diphosphate + 5 Isopentenyl diphosphate <=> all-trans-Octaprenyl diphosphate + 5 Diphosphate (R09248, EC 2.5.1.90). Catalysed by octaprenyl-diphosphate synthase: P0Y56_00080.
Acyl-carrier protein + Malonyl-CoA <=> Malonyl-[acyl-carrier protein]. Malonyl-CoA + Acyl-carrier protein <=> CoA + Malonyl-[acyl-carrier protein] (R01626, EC 2.3.1.39). Catalysed by [acyl-carrier-protein] S-malonyltransferase: fabD (P0Y56_02970).
Acetyl-CoA <=> Malonyl-CoA. ATP + Acetyl-CoA + HCO3- <=> ADP + Orthophosphate + Malonyl-CoA (R00742, EC 6.4.1.2). Catalysed by acetyl-CoA carboxylase, biotin carboxylase subunit: accC (P0Y56_17140); acetyl-CoA carboxylase carboxyl transferase subunit alpha: P0Y56_00660; acetyl-CoA carboxylase carboxyl transferase subunit beta: accD (P0Y56_03245); acetyl-CoA carboxylase biotin carboxyl carrier protein: P0Y56_06850, accB (P0Y56_17145).
Acetaldehyde <=> Acetate. Acetaldehyde + NAD+ + H2O <=> Acetate + NADH + H+ (R00710, EC 1.2.1.3). Catalysed by aldehyde dehydrogenase (NAD+): P0Y56_05795, P0Y56_13040, P0Y56_13905, P0Y56_15920, P0Y56_16330.
Acetate <=> Acetyl-CoA. ATP + Acetate + CoA <=> AMP + Diphosphate + Acetyl-CoA (R00235, EC 6.2.1.1). Catalysed by acetyl-CoA synthetase: acs (P0Y56_05450).
Propanoyl-CoA + Acetyl-CoA <=> 2-Methylacetoacetyl-CoA. Propanoyl-CoA + Acetyl-CoA <=> CoA + 2-Methylacetoacetyl-CoA (R00927, EC 2.3.1.16). Catalysed by acetyl-CoA acyltransferase: P0Y56_09730.
cis-beta-D-Glucosyl-2-hydroxycinnamate <=> cis-2-Hydroxycinnamate. cis-beta-D-Glucosyl-2-hydroxycinnamate + H2O <=> cis-2-Hydroxycinnamate + D-Glucose (R04998, EC 3.2.1.21). Catalysed by beta-glucosidase: P0Y56_02315, P0Y56_05905, P0Y56_13425.
Malonyl-CoA <=> Dodecanoyl-[acyl-carrier protein]. Malonyl-CoA + Acetyl-CoA <=> Dodecanoyl-[acyl-carrier protein] (R11671). Catalysed by 3-oxoacyl-[acyl-carrier protein] reductase: P0Y56_02720, fabG (P0Y56_02960), P0Y56_04230, P0Y56_14845; enoyl-[acyl-carrier protein] reductase I: fabI (P0Y56_10915); [acyl-carrier-protein] S-malonyltransferase: fabD.
L-Aspartate <=> Oxaloacetate. L-Aspartate + 2-Oxoglutarate <=> Oxaloacetate + L-Glutamate (R00355, EC 2.6.1.1). Catalysed by aspartate aminotransferase: P0Y56_09635.
Oxaloacetate <=> Phosphoenolpyruvate. ATP + Oxaloacetate <=> ADP + Phosphoenolpyruvate + CO2 (R00341, EC 4.1.1.49). Catalysed by phosphoenolpyruvate carboxykinase (ATP): P0Y56_04975.
Phosphoenolpyruvate + Glycerone <=> Pyruvate + Glycerone phosphate (R01012, EC 2.7.1.121). Catalysed by phosphoenolpyruvate---glycerone phosphotransferase subunit DhaK: P0Y56_05555.
Pyruvate <=> Phosphoenolpyruvate. ATP + Pyruvate <=> ADP + Phosphoenolpyruvate (R00200, EC 2.7.1.40). Catalysed by pyruvate kinase: pyk (P0Y56_11845).
Pyruvate <=> Acetyl-CoA. Pyruvate + CoA + NAD+ <=> Acetyl-CoA + CO2 + NADH + H+ (R00209, EC 1.2.1.104). Catalysed by pyruvate dehydrogenase E1 component subunit alpha: pdhA (P0Y56_01425); pyruvate dehydrogenase E1 component subunit beta: P0Y56_01430; dihydrolipoyl dehydrogenase: lpdA; pyruvate dehydrogenase E2 component (dihydrolipoyllysine-residue acetyltransferase): P0Y56_01625.
Pyruvate <=> Acetyl-CoA. 2 Reduced ferredoxin + Acetyl-CoA + CO2 + 2 H+ <=> 2 Oxidized ferredoxin + Pyruvate + CoA (R01196, EC 1.2.7.11). Catalysed by 2-oxoglutarate/2-oxoacid ferredoxin oxidoreductase subunit alpha: P0Y56_02610; 2-oxoglutarate/2-oxoacid ferredoxin oxidoreductase subunit beta: P0Y56_02600.
4-Coumarate <=> 4-Hydroxystyrene. 4-Coumarate <=> 4-Hydroxystyrene + CO2 (R02952, EC 4.1.1.102). Catalysed by flavin prenyltransferase: P0Y56_06190.
Feruloyl-CoA <=> 4-Hydroxy-3-methoxyphenyl-beta-hydroxypropanoyl-CoA. Feruloyl-CoA + H2O <=> 4-Hydroxy-3-methoxyphenyl-beta-hydroxypropanoyl-CoA (R05772, EC 4.1.2.61). Catalysed by feruloyl-CoA hydratase/lyase: P0Y56_05440.
4-Hydroxy-3-methoxyphenyl-beta-hydroxypropanoyl-CoA <=> 4-Hydroxy-3-methoxy-benzaldehyde. 4-Hydroxy-3-methoxyphenyl-beta-hydroxypropanoyl-CoA <=> 4-Hydroxy-3-methoxy-benzaldehyde + Acetyl-CoA (R05773, EC 4.1.2.61). Catalysed by feruloyl-CoA hydratase/lyase: P0Y56_05440.
Sinapyl alcohol <=> Syringyl lignin (R03919, EC 1.11.1.21). Catalysed by catalase-peroxidase: katG (P0Y56_11935).
L-Tyrosine <=> 3-(4-Hydroxyphenyl)pyruvate. L-Tyrosine + 2-Oxoglutarate <=> 3-(4-Hydroxyphenyl)pyruvate + L-Glutamate (R00734, EC 2.6.1.1, 2.6.1.57, 2.6.1.9). Catalysed by aspartate aminotransferase: P0Y56_09635; histidinol-phosphate aminotransferase: P0Y56_08430; aromatic-amino-acid transaminase: P0Y56_13255.
Coniferyl alcohol <=> Guaiacyl lignin (R02596, EC 1.11.1.21). Catalysed by catalase-peroxidase: katG.
4-Coumaryl alcohol <=> p-Hydroxyphenyl lignin (R04007, EC 1.11.1.21). Catalysed by catalase-peroxidase: katG.
all-trans-Neurosporene <=> beta-Zeacarotene (R04801, EC 5.5.1.19). Catalysed by lycopene beta-cyclase: crtY.
Dimethylallyl diphosphate <=> tRNA containing 6-isopentenyladenosine. Dimethylallyl diphosphate + tRNA adenine <=> Diphosphate + tRNA containing 6-isopentenyladenosine (R01122, EC 2.5.1.75). Catalysed by tRNA dimethylallyltransferase: miaA (P0Y56_02270).
Dimethylallyl diphosphate <=> 1-Hydroxy-2-methyl-2-butenyl 4-diphosphate. Dimethylallyl diphosphate + 2 Oxidized ferredoxin + H2O <=> 1-Hydroxy-2-methyl-2-butenyl 4-diphosphate + 2 Reduced ferredoxin + 2 H+ (R08210, EC 1.17.7.4). Catalysed by 4-hydroxy-3-methylbut-2-en-1-yl diphosphate reductase: ispH.
Menaquinone <=> Menaquinol. Menaquinone + H+ + NADH <=> Menaquinol + NAD+ (R02964, EC 1.6.5.2). Catalysed by NAD(P)H dehydrogenase (quinone): P0Y56_08300, P0Y56_13030.
Phylloquinol <=> Phylloquinone. Phylloquinone + NADH + H+ <=> Phylloquinol + NAD+ (R03816, EC 1.6.5.2). Catalysed by NAD(P)H dehydrogenase (quinone): P0Y56_08300, P0Y56_13030.
L-Valine <=> 3-Methyl-2-oxobutanoic acid. L-Valine + H2O + NAD+ <=> 3-Methyl-2-oxobutanoic acid + Ammonia + NADH + H+ (R01434, EC 1.4.1.9). Catalysed by leucine dehydrogenase: P0Y56_08795.
L-Isoleucine <=> (S)-3-Methyl-2-oxopentanoic acid. L-Isoleucine + NAD+ + H2O <=> (S)-3-Methyl-2-oxopentanoic acid + Ammonia + NADH + H+ (R02196, EC 1.4.1.9). Catalysed by leucine dehydrogenase: P0Y56_08795.
2-Oxoglutarate <=> Succinyl-CoA. 2 Reduced ferredoxin + Succinyl-CoA + CO2 + 2 H+ <=> 2 Oxidized ferredoxin + 2-Oxoglutarate + CoA (R01197, EC 1.2.7.11, 1.2.7.3). Catalysed by 2-oxoglutarate/2-oxoacid ferredoxin oxidoreductase subunit alpha: P0Y56_02610; 2-oxoglutarate/2-oxoacid ferredoxin oxidoreductase subunit beta: P0Y56_02600.
2-Oxoglutarate <=> Succinyl-CoA. 2-Oxoglutarate + CoA + NAD+ <=> Succinyl-CoA + CO2 + NADH + H+ (R08549, EC 1.2.1.105). Catalysed by 2-oxoglutarate dehydrogenase E1 component: P0Y56_03640; dihydrolipoyl dehydrogenase: lpdA; 2-oxoglutarate dehydrogenase E2 component (dihydrolipoamide succinyltransferase): odhB (P0Y56_03645).
L-Glutamate <=> 2-Oxoglutarate. 2 L-Glutamate + NADP+ <=> L-Glutamine + 2-Oxoglutarate + NADPH + H+ (R00114, EC 1.4.1.13). Catalysed by glutamate synthase (NADPH) large chain: gltB (P0Y56_09760); glutamate synthase (NADPH) small chain: P0Y56_09765.
L-Glutamate <=> L-Glutamyl 5-phosphate. ATP + L-Glutamate <=> ADP + L-Glutamyl 5-phosphate (R00239, EC 2.7.2.11). Catalysed by glutamate 5-kinase: proB (P0Y56_06900).
L-Glutamate <=> N-Acetyl-L-glutamate. Acetyl-CoA + L-Glutamate <=> CoA + N-Acetyl-L-glutamate (R00259, EC 2.3.1.1). Catalysed by glutamate N-acetyltransferase / amino-acid N-acetyltransferase: argJ (P0Y56_00760).
N-Acetyl-L-glutamate <=> N-Acetyl-L-glutamate 5-phosphate. ATP + N-Acetyl-L-glutamate <=> ADP + N-Acetyl-L-glutamate 5-phosphate (R02649, EC 2.7.2.8). Catalysed by acetylglutamate kinase: argB (P0Y56_09195).
Uroporphyrinogen I <=> Coproporphyrinogen I. Uroporphyrinogen I <=> Coproporphyrinogen I + 4 CO2 (R04972, EC 4.1.1.37). Catalysed by uroporphyrinogen decarboxylase: hemE.
Heme <=> Heme O. Heme + H2O + trans,trans-Farnesyl diphosphate <=> Heme O + Diphosphate (R07411, EC 2.5.1.141). Catalysed by heme o synthase: P0Y56_04500.
Heme O <=> Heme A. Heme O + H2O + 2 Acceptor <=> Heme A + 2 Reduced acceptor (R07412, EC 1.17.99.9). Catalysed by heme a synthase: P0Y56_10480.
3-Phospho-D-glycerate <=> 3-Phospho-D-glyceroyl phosphate. ATP + 3-Phospho-D-glycerate <=> ADP + 3-Phospho-D-glyceroyl phosphate (R01512, EC 2.7.2.3). Catalysed by phosphoglycerate kinase: P0Y56_02515.
3-Phospho-D-glycerate <=> 3-Phosphonooxypyruvate. 3-Phospho-D-glycerate + NAD+ <=> 3-Phosphonooxypyruvate + NADH + H+ (R01513, EC 1.1.1.95). Catalysed by D-3-phosphoglycerate dehydrogenase / 2-oxoglutarate reductase: serA (P0Y56_16930).
L-Serine <=> Pyruvate. L-Serine <=> Pyruvate + Ammonia (R00220, EC 4.3.1.17, 4.3.1.19). Catalysed by L-serine dehydratase: P0Y56_08650; threonine dehydratase: P0Y56_00470, P0Y56_07150, P0Y56_15000.
L-Serine <=> O-Phospho-L-serine. O-Phospho-L-serine + H2O <=> L-Serine + Orthophosphate (R00582, EC 3.1.3.3). Catalysed by phosphoserine phosphatase: serB (P0Y56_02265).
O-Phospho-L-serine <=> 3-Phosphonooxypyruvate. O-Phospho-L-serine + 2-Oxoglutarate <=> 3-Phosphonooxypyruvate + L-Glutamate (R04173, EC 2.6.1.52). Catalysed by phosphoserine aminotransferase: P0Y56_16925.
L-Cystathionine <=> L-Homocysteine. L-Cystathionine + H2O <=> L-Homocysteine + Ammonia + Pyruvate (R01286, EC 4.4.1.13). Catalysed by cysteine-S-conjugate beta-lyase: metC (P0Y56_13885).
2-(2'-Methylthio)ethylmalic acid <=> 3-(2'-Methylthio)ethylmalic acid (R08620, EC 4.2.1.170). Catalysed by 3-isopropylmalate/(R)-2-methylmalate dehydratase large subunit: leuC.
2-Oxo-5-methylthiopentanoic acid <=> Homomethionine. 2-Oxo-5-methylthiopentanoic acid + L-Amino acid <=> Homomethionine + 2-Oxo acid (R08622, EC 2.6.1.-). Catalysed by branched-chain amino acid aminotransferase: P0Y56_04015.
L-Homocysteine <=> L-Methionine. 5-Methyltetrahydropteroyltri-L-glutamate + L-Homocysteine <=> Tetrahydropteroyltri-L-glutamate + L-Methionine (R04405, EC 2.1.1.14). Catalysed by 5-methyltetrahydropteroyltriglutamate--homocysteine methyltransferase: P0Y56_10035, P0Y56_10040, P0Y56_12910, P0Y56_15930, P0Y56_16070.
2-Phospho-D-glycerate <=> Phosphoenolpyruvate. 2-Phospho-D-glycerate <=> Phosphoenolpyruvate + H2O (R00658, EC 4.2.1.11). Catalysed by enolase 1/2/3: eno (P0Y56_02070).
2-Phospho-D-glycerate <=> 3-Phospho-D-glycerate (R01518, EC 5.4.2.11). Catalysed by 2,3-bisphosphoglycerate-dependent phosphoglycerate mutase: gpmA (P0Y56_11065).
Ammonia <=> L-Glutamine. L-Glutamine + H2O <=> L-Glutamate + Ammonia (R00256, EC 3.5.1.2, 6.3.5.5). Catalysed by carbamoyl-phosphate synthase large subunit: carB; carbamoyl-phosphate synthase small subunit: carA; phosphoribosylformylglycinamidine synthase subunit PurQ / glutaminase: purQ (P0Y56_16820).

The pathway described above: Biosynthesis of secondary metabolites - Candidatus Andeanibacterium colombiense
KEGG pathway acob01110
